One subsystem of AGORA2 Staphylococcus epidermidis AU12 03, a genome-scale metabolic model of Staphylococcus epidermidis AU12 03, version 2.01: 34 reactions and 49 genes.

1. 1-Pyrroline-4-hydroxy-2-carboxylate aminohydrolase (decyclizing), EC 3.5.4.22
   1-Pyrroline-4-hydroxy-2-carboxylate + Water + proton ⇌ 2,5-Dioxopentanoate + Ammonium  (cytosol)
   Genes: B440_RS10725

2. 5-deoxyadenosine nuclosidase
   5-Deoxyadenosine + Water → 5-deoxyribose + Adenine  (cytosol)

3. acetylornithine transaminase, EC 2.6.1.11
   N(2)-acetyl-L-ornithine + 2-Oxoglutarate ⇌ 2-acetamido-5-oxopentanoate + L-glutamate  (cytosol)
   Genes: 1220510.3.278_7.peg

4. ornithine transacetylase, EC 2.3.1.35
   N(2)-acetyl-L-ornithine + L-glutamate ⇌ N-acetyl-L-glutamate(2-) + Ornithine  (cytosol)
   Genes: 1220510.3.1632_17.peg or 1220510.3.1733_17.peg

5. acetylglutamate kinase, EC 2.7.2.8
   N-acetyl-L-glutamate(2-) + ATP → N-acetyl-L-gamma-glutamyl phosphate(3-) + ADP  (cytosol)
   Genes: 1220510.3.279_19_1.peg

6. L-Arginine:glycine amidinotransferase
   4-Aminobutanoate + L-arginine ⇌ 4-Guanidinobutanoate + Ornithine  (cytosol)
   Genes: EQW00_RS05455 [WP_001830731.1] or B440_RS10760

7. Adenosylmethionine Decarboxylase, EC 4.1.1.50
   S-Adenosyl-L-methionine + proton → S-Adenosylmethioninamine + Carbon dioxide  (cytosol)

8. allophanate hydrolase, EC 3.5.1.54
   Allophanate + Water + 3 proton → 2 Carbon dioxide + 2 Ammonium  (cytosol)
   Genes: (pxpB [WP_001831296.1] or WP_002438888.1 or EQW00_RS10180 [WP_001830356.1] or EQW00_RS06230 [WP_001832780.1]) or ((B440_RS06260 or B440_RS10030) and (B440_RS10025 or B440_RS06265))

9. amidase, EC 3.5.1.4
   4-Guanidinobutanamide + Water → 4-Guanidinobutanoate + Ammonium  (cytosol)
   Genes: B440_RS01495

10. amidase, EC 3.5.1.4
   Water + 2-Phenylacetamide → Ammonium + phenylacetate  (cytosol)
   Genes: B440_RS01495

11. amidase, EC 3.5.1.4
   Acetamide + Water → Acetate + Ammonium  (cytosol)
   Genes: B440_RS01495

12. amidase, EC 3.5.1.4
   Acrylamide + Water → acrylate + Ammonium  (cytosol)
   Genes: B440_RS01495

13. Arginine deiminase, EC 3.5.3.6
   L-arginine + Water → L-citrulline + Ammonium  (cytosol)
   Genes: (B440_RS03180 or arcA [WP_002437936.1]) or (B440_RS03180 or arcA [WP_002437936.1])

14. arginine decarboxylase, EC 4.1.1.19
   L-arginine + proton → agmatinium(2+) + Carbon dioxide  (cytosol)
   Genes: B440_RS00285

15. ATP:agmatine N4-phosphotransferase
   agmatinium(2+) + ATP ⇌ ADP + 2 proton + N4-Phosphoagmatine  (cytosol)
   Genes: B440_RS05295

16. Carbamate kinase, EC 2.7.2.2
   ATP + Carbon dioxide + Ammonium ⇌ ADP + Carbamoyl phosphate + 2 proton  (cytosol)
   Genes: B440_RS02725

17. N-acetylornithine carbamoyltransferase, EC 2.1.3.9
   N(2)-acetyl-L-ornithine + Carbamoyl phosphate → N-Acetyl-L-citrulline + hydrogenphosphate  (cytosol)
   Genes: tkt [WP_001831061.1] or B440_RS08810

18. Creatinine iminohydrolase
   creatinine + Water + proton ⇌ N-Methylhydantoin + Ammonium  (cytosol)
   Genes: B440_RS10715

19. L-Erythro-4-Hydroxyglutamate:2-Oxoglutarate Aminotransferase, EC 2.6.1.1
   2-Oxoglutarate + erythro-4-hydroxy-L-glutamate(1-) → 4-hydroxy-2-oxoglutarate(2-) + L-glutamate  (cytosol)
   Genes: B440_RS01465

20. gamma-glutamyl-gamma aminobutyric acid dehydrogenase, EC 1.2.1.-
   gamma-glutamyl-gamma-butyraldehyde + Water + Nicotinamide adenine dinucleotide phosphate ⇌ gamma-glutamyl-gamma aminobutyric acid + 2 proton + Nicotinamide adenine dinucleotide phosphate - reduced  (cytosol)
   Genes: B440_RS09050 or WP_002439689.1

21. Gamma-glutamyl-gamma aminobutyric acid dehydrogenase, NAD, EC 1.2.1.-
   gamma-glutamyl-gamma-butyraldehyde + Water + Nicotinamide adenine dinucleotide ⇌ gamma-glutamyl-gamma aminobutyric acid + 2 proton + Nicotinamide adenine dinucleotide - reduced  (cytosol)
   Genes: B440_RS09050 or WP_002439689.1

22. methylthioadenosine nucleosidase, EC 3.2.2.16
   5-Methylthioadenosine + Water → 5-Methylthio-D-ribose + Adenine  (cytosol)
   Genes: B440_RS10000 and B440_RS10000

23. Nitric Oxide Synthase (Intermediate Forming), EC 1.14.13.39
   L-arginine + proton + Nicotinamide adenine dinucleotide phosphate - reduced + O2 → Water + Nicotinamide adenine dinucleotide phosphate + N-(omega)-Hydroxyarginine  (cytosol)
   Genes: B440_RS01370

24. N-(omega)-Hydroxyarginine,NADPH:oxygen oxidoreductase (nitric-oxide-forming), EC 1.14.13.165
   Nicotinamide adenine dinucleotide phosphate - reduced + 2 N-(omega)-Hydroxyarginine + 2 O2 → 2 L-citrulline + 2 Water + proton + Nicotinamide adenine dinucleotide phosphate + 2 Nitric oxide  (cytosol)
   Genes: B440_RS01370

25. L-ProlineNADP+ 5-oxidoreductase, EC 1.5.1.2
   Nicotinamide adenine dinucleotide phosphate + L-proline ⇌ 1-Pyrroline-5-carboxylate + 2 proton + Nicotinamide adenine dinucleotide phosphate - reduced  (cytosol)
   Genes: proC [WP_001831307.1] or B440_RS09525

26. L-ProlineNAD+ 5-Oxidoreductase, EC 1.5.1.2, 1.5.99.8
   Nicotinamide adenine dinucleotide + L-proline → 1-Pyrroline-5-carboxylate + 2 proton + Nicotinamide adenine dinucleotide - reduced  (cytosol)
   Genes: proC [WP_001831307.1] or B440_RS09525

27. Proline Dehydrogenase, EC 1.5.-.-, 1.5.99.8
   Flavin adenine dinucleotide oxidized + L-proline → 1-Pyrroline-5-carboxylate + Flavin adenine dinucleotide reduced + proton  (cytosol)
   Genes: B440_RS10705

28. Proline dehydrogenase (trans-4-Hydroxy-L-proline), EC 1.5.99.8
   trans-4-hydroxy-L-proline + Flavin adenine dinucleotide oxidized ⇌ L-1-Pyrroline-3-hydroxy-5-carboxylate + Flavin adenine dinucleotide reduced + proton  (cytosol)
   Genes: B440_RS10705 or B440_RS04690

29. Spermidine:putrescine 4-aminobutyltransferase
   Putrescine + Spermidine ⇌ trimethylenediaminium + Homospermidine  (cytosol)
   Genes: B440_RS02000 or WP_001831348.1

30. Putrescine:putrescine 4-aminobutyltransferase (ammonia-forming)
   2 Putrescine ⇌ Homospermidine + Ammonium  (cytosol)
   Genes: WP_001831348.1 or B440_RS02000

31. Succinylarginine dihydrolase, EC 2.6.1.69
   2 Water + 2 proton + N2-Succinyl-L-arginine → Carbon dioxide + 2 Ammonium + N2-Succinyl-L-ornithine  (cytosol)
   Genes: B440_RS03180 or arcA [WP_002437936.1]

32. Spermidine acetyltransferase, EC 2.3.1.57
   Acetyl-CoA + Spermidine → N(1)-acetylspermidinium(2+) + Coenzyme A + proton  (cytosol)
   Genes: B440_RS01650 or B440_RS00290 or WP_001832188.1 or WP_000776433.1

33. Spermidine acetyltransferase (N8), EC 2.3.1.57, 2.6.1.29
   Acetyl-CoA + Spermidine → Coenzyme A + proton + N(8)-acetylspermidinium(2+)  (cytosol)
   Genes: WP_000776433.1 or B440_RS00290 or B440_RS01650 or WP_001832188.1

34. urease, EC 3.5.1.5
   Water + 2 proton + Urea → Carbon dioxide + 2 Ammonium  (cytosol)
   Genes: (B440_RS04755 and B440_RS04745 and B440_RS04750) or ((B440_RS04740 or ureE [WP_001832382.1]) and (B440_RS04730 or ureG [WP_001832410.1]) and (WP_001832407.1 or B440_RS04735) and B440_RS04725)

Genes: B440_RS10725, 1220510.3.279_19_1.peg, tkt, B440_RS08810, 1220510.3.278_7.peg, pxpB, WP_002438888.1, EQW00_RS10180, EQW00_RS06230, B440_RS06260, B440_RS10030, B440_RS10025, B440_RS06265, B440_RS01495, EQW00_RS05455, B440_RS10760, B440_RS03180, arcA, B440_RS00285, B440_RS05295, B440_RS02725, B440_RS10715, B440_RS01465, B440_RS09050, WP_002439689.1, B440_RS10000, B440_RS01370, 1220510.3.1632_17.peg, 1220510.3.1733_17.peg, proC, B440_RS09525, B440_RS10705, B440_RS04690, B440_RS02000, WP_001831348.1, B440_RS01650, B440_RS00290, WP_001832188.1, WP_000776433.1, B440_RS04755, B440_RS04745, B440_RS04750, B440_RS04740, ureE, B440_RS04730, ureG, WP_001832407.1, B440_RS04735, B440_RS04725

Subsystem: Arginine and proline metabolism